irreversible_cochliobolus_maize_leaf_community (niazchebuet/mazie_CH): Reactions with no subsystem (part 89 of 174)
Organism: an organism or community that the file does not name
3767 reactions and 3447 genes.

1902. MR00068[q]
   Saturated-Fatty-Acyl-Acps + Malonyl-[Acyl-Carrier Protein] -> CO2 + Acp + 3-Oxoacyl-[Acyl-Carrier Protein]  (q)
   Genes: GRMZM2G012863 or GRMZM2G168956 or GRMZM2G012863 or GRMZM5G854500 or GRMZM2G012863 or GRMZM2G151476 or GRMZM2G012863 or GRMZM2G152105 or GRMZM2G012863 or AC233893.1_FGP003 or GRMZM2G012863 or GRMZM2G036411 or GRMZM2G012863 or GRMZM2G072205 or GRMZM2G012863 or GRMZM2G168304 or GRMZM2G012863 or GRMZM2G160417 or GRMZM2G012863 or GRMZM2G156620 or GRMZM2G012863 or GRMZM2G007757 or GRMZM2G012863 or GRMZM2G569948 or GRMZM2G012863 or GRMZM5G894016 or GRMZM2G012863 or GRMZM2G003501 or GRMZM2G012863 or GRMZM2G062718 or GRMZM2G012863 or GRMZM2G124335 or GRMZM2G012863 or GRMZM2G445602 or GRMZM2G012863 or GRMZM2G164974 or GRMZM2G168956 or GRMZM5G854500 or GRMZM2G168956 or GRMZM2G151476 or GRMZM2G168956 or GRMZM2G152105 or GRMZM2G168956 or AC233893.1_FGP003 or GRMZM2G168956 or GRMZM2G036411 or GRMZM2G168956 or GRMZM2G072205 or GRMZM2G168956 or GRMZM2G168304 or GRMZM2G168956 or GRMZM2G160417 or GRMZM2G168956 or GRMZM2G156620 or GRMZM2G168956 or GRMZM2G007757 or GRMZM2G168956 or GRMZM2G569948 or GRMZM2G168956 or GRMZM5G894016 or GRMZM2G168956 or GRMZM2G003501 or GRMZM2G168956 or GRMZM2G062718 or GRMZM2G168956 or GRMZM2G124335 or GRMZM2G168956 or GRMZM2G445602 or GRMZM2G168956 or GRMZM2G164974 or GRMZM5G854500 or GRMZM2G151476 or GRMZM5G854500 or GRMZM2G152105 or GRMZM5G854500 or AC233893.1_FGP003 or GRMZM5G854500 or GRMZM2G036411 or GRMZM5G854500 or GRMZM2G072205 or GRMZM5G854500 or GRMZM2G168304 or GRMZM5G854500 or GRMZM2G160417 or GRMZM5G854500 or GRMZM2G156620 or GRMZM5G854500 or GRMZM2G007757 or GRMZM5G854500 or GRMZM2G569948 or GRMZM5G854500 or GRMZM5G894016 or GRMZM5G854500 or GRMZM2G003501 or GRMZM5G854500 or GRMZM2G062718 or GRMZM5G854500 or GRMZM2G124335 or GRMZM5G854500 or GRMZM2G445602 or GRMZM5G854500 or GRMZM2G164974 or GRMZM2G151476 or GRMZM2G152105 or GRMZM2G151476 or AC233893.1_FGP003 or GRMZM2G151476 or GRMZM2G036411 or GRMZM2G151476 or GRMZM2G072205 or GRMZM2G151476 or GRMZM2G168304 or GRMZM2G151476 or GRMZM2G160417 or GRMZM2G151476 or GRMZM2G156620 or GRMZM2G151476 or GRMZM2G007757 or GRMZM2G151476 or GRMZM2G569948 or GRMZM2G151476 or GRMZM5G894016 or GRMZM2G151476 or GRMZM2G003501 or GRMZM2G151476 or GRMZM2G062718 or GRMZM2G151476 or GRMZM2G124335 or GRMZM2G151476 or GRMZM2G445602 or GRMZM2G151476 or GRMZM2G164974 or GRMZM2G152105 or AC233893.1_FGP003 or GRMZM2G152105 or GRMZM2G036411 or GRMZM2G152105 or GRMZM2G072205 or GRMZM2G152105 or GRMZM2G168304 or GRMZM2G152105 or GRMZM2G160417 or GRMZM2G152105 or GRMZM2G156620 or GRMZM2G152105 or GRMZM2G007757 or GRMZM2G152105 or GRMZM2G569948 or GRMZM2G152105 or GRMZM5G894016 or GRMZM2G152105 or GRMZM2G003501 or GRMZM2G152105 or GRMZM2G062718 or GRMZM2G152105 or GRMZM2G124335 or GRMZM2G152105 or GRMZM2G445602 or GRMZM2G152105 or GRMZM2G164974 or AC233893.1_FGP003 or GRMZM2G036411 or AC233893.1_FGP003 or GRMZM2G072205 or AC233893.1_FGP003 or GRMZM2G168304 or AC233893.1_FGP003 or GRMZM2G160417 or AC233893.1_FGP003 or GRMZM2G156620 or AC233893.1_FGP003 or GRMZM2G007757 or AC233893.1_FGP003 or GRMZM2G569948 or AC233893.1_FGP003 or GRMZM5G894016 or AC233893.1_FGP003 or GRMZM2G003501 or AC233893.1_FGP003 or GRMZM2G062718 or AC233893.1_FGP003 or GRMZM2G124335 or AC233893.1_FGP003 or GRMZM2G445602 or AC233893.1_FGP003 or GRMZM2G164974 or GRMZM2G036411 or GRMZM2G072205 or GRMZM2G036411 or GRMZM2G168304 or GRMZM2G036411 or GRMZM2G160417 or GRMZM2G036411 or GRMZM2G156620 or GRMZM2G036411 or GRMZM2G007757 or GRMZM2G036411 or GRMZM2G569948 or GRMZM2G036411 or GRMZM5G894016 or GRMZM2G036411 or GRMZM2G003501 or GRMZM2G036411 or GRMZM2G062718 or GRMZM2G036411 or GRMZM2G124335 or GRMZM2G036411 or GRMZM2G445602 or GRMZM2G036411 or GRMZM2G164974 or GRMZM2G072205 or GRMZM2G168304 or GRMZM2G072205 or GRMZM2G160417 or GRMZM2G072205 or GRMZM2G156620 or GRMZM2G072205 or GRMZM2G007757 or GRMZM2G072205 or GRMZM2G569948 or GRMZM2G072205 or GRMZM5G894016 or GRMZM2G072205 or GRMZM2G003501 or GRMZM2G072205 or GRMZM2G062718 or GRMZM2G072205 or GRMZM2G124335 or GRMZM2G072205 or GRMZM2G445602 or GRMZM2G072205 or GRMZM2G164974 or GRMZM2G168304 or GRMZM2G160417 or GRMZM2G168304 or GRMZM2G156620 or GRMZM2G168304 or GRMZM2G007757 or GRMZM2G168304 or GRMZM2G569948 or GRMZM2G168304 or GRMZM5G894016 or GRMZM2G168304 or GRMZM2G003501 or GRMZM2G168304 or GRMZM2G062718 or GRMZM2G168304 or GRMZM2G124335 or GRMZM2G168304 or GRMZM2G445602 or GRMZM2G168304 or GRMZM2G164974 or GRMZM2G160417 or GRMZM2G156620 or GRMZM2G160417 or GRMZM2G007757 or GRMZM2G160417 or GRMZM2G569948 or GRMZM2G160417 or GRMZM5G894016 or GRMZM2G160417 or GRMZM2G003501 or GRMZM2G160417 or GRMZM2G062718 or GRMZM2G160417 or GRMZM2G124335 or GRMZM2G160417 or GRMZM2G445602 or GRMZM2G160417 or GRMZM2G164974 or GRMZM2G156620 or GRMZM2G007757 or GRMZM2G156620 or GRMZM2G569948 or GRMZM2G156620 or GRMZM5G894016 or GRMZM2G156620 or GRMZM2G003501 or GRMZM2G156620 or GRMZM2G062718 or GRMZM2G156620 or GRMZM2G124335 or GRMZM2G156620 or GRMZM2G445602 or GRMZM2G156620 or GRMZM2G164974 or GRMZM2G007757 or GRMZM2G569948 or GRMZM2G007757 or GRMZM5G894016 or GRMZM2G007757 or GRMZM2G003501 or GRMZM2G007757 or GRMZM2G062718 or GRMZM2G007757 or GRMZM2G124335 or GRMZM2G007757 or GRMZM2G445602 or GRMZM2G007757 or GRMZM2G164974 or GRMZM2G569948 or GRMZM5G894016 or GRMZM2G569948 or GRMZM2G003501 or GRMZM2G569948 or GRMZM2G062718 or GRMZM2G569948 or GRMZM2G124335 or GRMZM2G569948 or GRMZM2G445602 or GRMZM2G569948 or GRMZM2G164974 or GRMZM5G894016 or GRMZM2G003501 or GRMZM5G894016 or GRMZM2G062718 or GRMZM5G894016 or GRMZM2G124335 or GRMZM5G894016 or GRMZM2G445602 or GRMZM5G894016 or GRMZM2G164974 or GRMZM2G003501 or GRMZM2G062718 or GRMZM2G003501 or GRMZM2G124335 or GRMZM2G003501 or GRMZM2G445602 or GRMZM2G003501 or GRMZM2G164974 or GRMZM2G062718 or GRMZM2G124335 or GRMZM2G062718 or GRMZM2G445602 or GRMZM2G062718 or GRMZM2G164974 or GRMZM2G124335 or GRMZM2G445602 or GRMZM2G124335 or GRMZM2G164974 or GRMZM2G445602 or GRMZM2G164974

1903. MR00078[q]
   H2O + Acp -> Apo-Acp + Pantetheine 4'-Phosphate  (q)

1904. MR00175[q]
   CoA + Apo-Acp -> 3-5-ADP + Acp  (q)
   Genes: GRMZM2G418119 or GRMZM2G171605 or GRMZM2G418119 or GRMZM2G085827 or GRMZM2G171605 or GRMZM2G085827

1905. (rev) (MR00025[q]_REV)
   Acp + 3-Oxoacyl-[Acyl-Carrier Protein] + CO2 -> Acyl-[Acyl-Carrier Protein] + Malonyl-[Acyl-Carrier Protein]  (q)
   Genes: GRMZM2G003190 or GRMZM2G012863 or GRMZM2G003190 or GRMZM2G168956 or GRMZM2G003190 or fae2 or GRMZM2G003190 or GRMZM2G111677 or GRMZM2G003190 or GRMZM5G854500 or GRMZM2G003190 or GRMZM2G151476 or GRMZM2G003190 or GRMZM2G152105 or GRMZM2G003190 or GRMZM2G104626 or GRMZM2G003190 or AC233893.1_FGP003 or GRMZM2G003190 or GRMZM2G036411 or GRMZM2G003190 or GRMZM2G060481 or GRMZM2G003190 or GRMZM2G393897 or GRMZM2G003190 or GRMZM2G108894 or GRMZM2G003190 or GRMZM2G072205 or GRMZM2G003190 or GRMZM2G135498 or GRMZM2G003190 or GRMZM2G168304 or GRMZM2G003190 or GRMZM2G160417 or GRMZM2G003190 or GRMZM2G156620 or GRMZM2G003190 or GRMZM2G477683 or GRMZM2G003190 or GRMZM2G007757 or GRMZM2G003190 or GRMZM2G569948 or GRMZM2G003190 or GRMZM5G894016 or GRMZM2G003190 or GRMZM2G003501 or GRMZM2G003190 or GRMZM2G062718 or GRMZM2G003190 or GRMZM2G409312 or GRMZM2G003190 or GRMZM2G022563 or GRMZM2G003190 or GRMZM2G124335 or GRMZM2G003190 or GRMZM2G445602 or GRMZM2G003190 or GRMZM2G164974 or GRMZM2G003190 or GRMZM2G149636 or GRMZM2G003190 or GRMZM2G003138 or GRMZM2G003190 or GRMZM2G063024 or GRMZM2G003190 or GRMZM2G380650 or GRMZM2G003190 or GRMZM2G167438 or GRMZM2G012863 or GRMZM2G168956 or GRMZM2G012863 or fae2 or GRMZM2G012863 or GRMZM2G111677 or GRMZM2G012863 or GRMZM5G854500 or GRMZM2G012863 or GRMZM2G151476 or GRMZM2G012863 or GRMZM2G152105 or GRMZM2G012863 or GRMZM2G104626 or GRMZM2G012863 or AC233893.1_FGP003 or GRMZM2G012863 or GRMZM2G036411 or GRMZM2G012863 or GRMZM2G060481 or GRMZM2G012863 or GRMZM2G393897 or GRMZM2G012863 or GRMZM2G108894 or GRMZM2G012863 or GRMZM2G072205 or GRMZM2G012863 or GRMZM2G135498 or GRMZM2G012863 or GRMZM2G168304 or GRMZM2G012863 or GRMZM2G160417 or GRMZM2G012863 or GRMZM2G156620 or GRMZM2G012863 or GRMZM2G477683 or GRMZM2G012863 or GRMZM2G007757 or GRMZM2G012863 or GRMZM2G569948 or GRMZM2G012863 or GRMZM5G894016 or GRMZM2G012863 or GRMZM2G003501 or GRMZM2G012863 or GRMZM2G062718 or GRMZM2G012863 or GRMZM2G409312 or GRMZM2G012863 or GRMZM2G022563 or GRMZM2G012863 or GRMZM2G124335 or GRMZM2G012863 or GRMZM2G445602 or GRMZM2G012863 or GRMZM2G164974 or GRMZM2G012863 or GRMZM2G149636 or GRMZM2G012863 or GRMZM2G003138 or GRMZM2G012863 or GRMZM2G063024 or GRMZM2G012863 or GRMZM2G380650 or GRMZM2G012863 or GRMZM2G167438 or GRMZM2G168956 or fae2 or GRMZM2G168956 or GRMZM2G111677 or GRMZM2G168956 or GRMZM5G854500 or GRMZM2G168956 or GRMZM2G151476 or GRMZM2G168956 or GRMZM2G152105 or GRMZM2G168956 or GRMZM2G104626 or GRMZM2G168956 or AC233893.1_FGP003 or GRMZM2G168956 or GRMZM2G036411 or GRMZM2G168956 or GRMZM2G060481 or GRMZM2G168956 or GRMZM2G393897 or GRMZM2G168956 or GRMZM2G108894 or GRMZM2G168956 or GRMZM2G072205 or GRMZM2G168956 or GRMZM2G135498 or GRMZM2G168956 or GRMZM2G168304 or GRMZM2G168956 or GRMZM2G160417 or GRMZM2G168956 or GRMZM2G156620 or GRMZM2G168956 or GRMZM2G477683 or GRMZM2G168956 or GRMZM2G007757 or GRMZM2G168956 or GRMZM2G569948 or GRMZM2G168956 or GRMZM5G894016 or GRMZM2G168956 or GRMZM2G003501 or GRMZM2G168956 or GRMZM2G062718 or GRMZM2G168956 or GRMZM2G409312 or GRMZM2G168956 or GRMZM2G022563 or GRMZM2G168956 or GRMZM2G124335 or GRMZM2G168956 or GRMZM2G445602 or GRMZM2G168956 or GRMZM2G164974 or GRMZM2G168956 or GRMZM2G149636 or GRMZM2G168956 or GRMZM2G003138 or GRMZM2G168956 or GRMZM2G063024 or GRMZM2G168956 or GRMZM2G380650 or GRMZM2G168956 or GRMZM2G167438 or fae2 or GRMZM2G111677 or fae2 or GRMZM5G854500 or fae2 or GRMZM2G151476 or fae2 or GRMZM2G152105 or fae2 or GRMZM2G104626 or fae2 or AC233893.1_FGP003 or fae2 or GRMZM2G036411 or fae2 or GRMZM2G060481 or fae2 or GRMZM2G393897 or fae2 or GRMZM2G108894 or fae2 or GRMZM2G072205 or fae2 or GRMZM2G135498 or fae2 or GRMZM2G168304 or fae2 or GRMZM2G160417 or fae2 or GRMZM2G156620 or fae2 or GRMZM2G477683 or fae2 or GRMZM2G007757 or fae2 or GRMZM2G569948 or fae2 or GRMZM5G894016 or fae2 or GRMZM2G003501 or fae2 or GRMZM2G062718 or fae2 or GRMZM2G409312 or fae2 or GRMZM2G022563 or fae2 or GRMZM2G124335 or fae2 or GRMZM2G445602 or fae2 or GRMZM2G164974 or fae2 or GRMZM2G149636 or fae2 or GRMZM2G003138 or fae2 or GRMZM2G063024 or fae2 or GRMZM2G380650 or fae2 or GRMZM2G167438 or GRMZM2G111677 or GRMZM5G854500 or GRMZM2G111677 or GRMZM2G151476 or GRMZM2G111677 or GRMZM2G152105 or GRMZM2G111677 or GRMZM2G104626 or GRMZM2G111677 or AC233893.1_FGP003 or GRMZM2G111677 or GRMZM2G036411 or GRMZM2G111677 or GRMZM2G060481 or GRMZM2G111677 or GRMZM2G393897 or GRMZM2G111677 or GRMZM2G108894 or GRMZM2G111677 or GRMZM2G072205 or GRMZM2G111677 or GRMZM2G135498 or GRMZM2G111677 or GRMZM2G168304 or GRMZM2G111677 or GRMZM2G160417 or GRMZM2G111677 or GRMZM2G156620 or GRMZM2G111677 or GRMZM2G477683 or GRMZM2G111677 or GRMZM2G007757 or GRMZM2G111677 or GRMZM2G569948 or GRMZM2G111677 or GRMZM5G894016 or GRMZM2G111677 or GRMZM2G003501 or GRMZM2G111677 or GRMZM2G062718 or GRMZM2G111677 or GRMZM2G409312 or GRMZM2G111677 or GRMZM2G022563 or GRMZM2G111677 or GRMZM2G124335 or GRMZM2G111677 or GRMZM2G445602 or GRMZM2G111677 or GRMZM2G164974 or GRMZM2G111677 or GRMZM2G149636 or GRMZM2G111677 or GRMZM2G003138 or GRMZM2G111677 or GRMZM2G063024 or GRMZM2G111677 or GRMZM2G380650 or GRMZM2G111677 or GRMZM2G167438 or GRMZM5G854500 or GRMZM2G151476 or GRMZM5G854500 or GRMZM2G152105 or GRMZM5G854500 or GRMZM2G104626 or GRMZM5G854500 or AC233893.1_FGP003 or GRMZM5G854500 or GRMZM2G036411 or GRMZM5G854500 or GRMZM2G060481 or GRMZM5G854500 or GRMZM2G393897 or GRMZM5G854500 or GRMZM2G108894 or GRMZM5G854500 or GRMZM2G072205 or GRMZM5G854500 or GRMZM2G135498 or GRMZM5G854500 or GRMZM2G168304 or GRMZM5G854500 or GRMZM2G160417 or GRMZM5G854500 or GRMZM2G156620 or GRMZM5G854500 or GRMZM2G477683 or GRMZM5G854500 or GRMZM2G007757 or GRMZM5G854500 or GRMZM2G569948 or GRMZM5G854500 or GRMZM5G894016 or GRMZM5G854500 or GRMZM2G003501 or GRMZM5G854500 or GRMZM2G062718 or GRMZM5G854500 or GRMZM2G409312 or GRMZM5G854500 or GRMZM2G022563 or GRMZM5G854500 or GRMZM2G124335 or GRMZM5G854500 or GRMZM2G445602 or GRMZM5G854500 or GRMZM2G164974 or GRMZM5G854500 or GRMZM2G149636 or GRMZM5G854500 or GRMZM2G003138 or GRMZM5G854500 or GRMZM2G063024 or GRMZM5G854500 or GRMZM2G380650 or GRMZM5G854500 or GRMZM2G167438 or GRMZM2G151476 or GRMZM2G152105 or GRMZM2G151476 or GRMZM2G104626 or GRMZM2G151476 or AC233893.1_FGP003 or GRMZM2G151476 or GRMZM2G036411 or GRMZM2G151476 or GRMZM2G060481 or GRMZM2G151476 or GRMZM2G393897 or GRMZM2G151476 or GRMZM2G108894 or GRMZM2G151476 or GRMZM2G072205 or GRMZM2G151476 or GRMZM2G135498 or GRMZM2G151476 or GRMZM2G168304 or GRMZM2G151476 or GRMZM2G160417 or GRMZM2G151476 or GRMZM2G156620 or GRMZM2G151476 or GRMZM2G477683 or GRMZM2G151476 or GRMZM2G007757 or GRMZM2G151476 or GRMZM2G569948 or GRMZM2G151476 or GRMZM5G894016 or GRMZM2G151476 or GRMZM2G003501 or GRMZM2G151476 or GRMZM2G062718 or GRMZM2G151476 or GRMZM2G409312 or GRMZM2G151476 or GRMZM2G022563 or GRMZM2G151476 or GRMZM2G124335 or GRMZM2G151476 or GRMZM2G445602 or GRMZM2G151476 or GRMZM2G164974 or GRMZM2G151476 or GRMZM2G149636 or GRMZM2G151476 or GRMZM2G003138 or GRMZM2G151476 or GRMZM2G063024 or GRMZM2G151476 or GRMZM2G380650 or GRMZM2G151476 or GRMZM2G167438 or GRMZM2G152105 or GRMZM2G104626 or GRMZM2G152105 or AC233893.1_FGP003 or GRMZM2G152105 or GRMZM2G036411 or GRMZM2G152105 or GRMZM2G060481 or GRMZM2G152105 or GRMZM2G393897 or GRMZM2G152105 or GRMZM2G108894 or GRMZM2G152105 or GRMZM2G072205 or GRMZM2G152105 or GRMZM2G135498 or GRMZM2G152105 or GRMZM2G168304 or GRMZM2G152105 or GRMZM2G160417 or GRMZM2G152105 or GRMZM2G156620 or GRMZM2G152105 or GRMZM2G477683 or GRMZM2G152105 or GRMZM2G007757 or GRMZM2G152105 or GRMZM2G569948 or GRMZM2G152105 or GRMZM5G894016 or GRMZM2G152105 or GRMZM2G003501 or GRMZM2G152105 or GRMZM2G062718 or GRMZM2G152105 or GRMZM2G409312 or GRMZM2G152105 or GRMZM2G022563 or GRMZM2G152105 or GRMZM2G124335 or GRMZM2G152105 or GRMZM2G445602 or GRMZM2G152105 or GRMZM2G164974 or GRMZM2G152105 or GRMZM2G149636 or GRMZM2G152105 or GRMZM2G003138 or GRMZM2G152105 or GRMZM2G063024 or GRMZM2G152105 or GRMZM2G380650 or GRMZM2G152105 or GRMZM2G167438 or GRMZM2G104626 or AC233893.1_FGP003 or GRMZM2G104626 or GRMZM2G036411 or GRMZM2G104626 or GRMZM2G060481 or GRMZM2G104626 or GRMZM2G393897 or GRMZM2G104626 or GRMZM2G108894 or GRMZM2G104626 or GRMZM2G072205 or GRMZM2G104626 or GRMZM2G135498 or GRMZM2G104626 or GRMZM2G168304 or GRMZM2G104626 or GRMZM2G160417 or GRMZM2G104626 or GRMZM2G156620 or GRMZM2G104626 or GRMZM2G477683 or GRMZM2G104626 or GRMZM2G007757 or GRMZM2G104626 or GRMZM2G569948 or GRMZM2G104626 or GRMZM5G894016 or GRMZM2G104626 or GRMZM2G003501 or GRMZM2G104626 or GRMZM2G062718 or GRMZM2G104626 or GRMZM2G409312 or GRMZM2G104626 or GRMZM2G022563 or GRMZM2G104626 or GRMZM2G124335 or GRMZM2G104626 or GRMZM2G445602 or GRMZM2G104626 or GRMZM2G164974 or GRMZM2G104626 or GRMZM2G149636 or GRMZM2G104626 or GRMZM2G003138 or GRMZM2G104626 or GRMZM2G063024 or GRMZM2G104626 or GRMZM2G380650 or GRMZM2G104626 or GRMZM2G167438 or AC233893.1_FGP003 or GRMZM2G036411 or AC233893.1_FGP003 or GRMZM2G060481 or AC233893.1_FGP003 or GRMZM2G393897 or AC233893.1_FGP003 or GRMZM2G108894 or AC233893.1_FGP003 or GRMZM2G072205 or AC233893.1_FGP003 or GRMZM2G135498 or AC233893.1_FGP003 or GRMZM2G168304 or AC233893.1_FGP003 or GRMZM2G160417 or AC233893.1_FGP003 or GRMZM2G156620 or AC233893.1_FGP003 or GRMZM2G477683 or AC233893.1_FGP003 or GRMZM2G007757 or AC233893.1_FGP003 or GRMZM2G569948 or AC233893.1_FGP003 or GRMZM5G894016 or AC233893.1_FGP003 or GRMZM2G003501 or AC233893.1_FGP003 or GRMZM2G062718 or AC233893.1_FGP003 or GRMZM2G409312 or AC233893.1_FGP003 or GRMZM2G022563 or AC233893.1_FGP003 or GRMZM2G124335 or AC233893.1_FGP003 or GRMZM2G445602 or AC233893.1_FGP003 or GRMZM2G164974 or AC233893.1_FGP003 or GRMZM2G149636 or AC233893.1_FGP003 or GRMZM2G003138 or AC233893.1_FGP003 or GRMZM2G063024 or AC233893.1_FGP003 or GRMZM2G380650 or AC233893.1_FGP003 or GRMZM2G167438 or GRMZM2G036411 or GRMZM2G060481 or GRMZM2G036411 or GRMZM2G393897 or GRMZM2G036411 or GRMZM2G108894 or GRMZM2G036411 or GRMZM2G072205 or GRMZM2G036411 or GRMZM2G135498 or GRMZM2G036411 or GRMZM2G168304 or GRMZM2G036411 or GRMZM2G160417 or GRMZM2G036411 or GRMZM2G156620 or GRMZM2G036411 or GRMZM2G477683 or GRMZM2G036411 or GRMZM2G007757 or GRMZM2G036411 or GRMZM2G569948 or GRMZM2G036411 or GRMZM5G894016 or GRMZM2G036411 or GRMZM2G003501 or GRMZM2G036411 or GRMZM2G062718 or GRMZM2G036411 or GRMZM2G409312 or GRMZM2G036411 or GRMZM2G022563 or GRMZM2G036411 or GRMZM2G124335 or GRMZM2G036411 or GRMZM2G445602 or GRMZM2G036411 or GRMZM2G164974 or GRMZM2G036411 or GRMZM2G149636 or GRMZM2G036411 or GRMZM2G003138 or GRMZM2G036411 or GRMZM2G063024 or GRMZM2G036411 or GRMZM2G380650 or GRMZM2G036411 or GRMZM2G167438 or GRMZM2G060481 or GRMZM2G393897 or GRMZM2G060481 or GRMZM2G108894 or GRMZM2G060481 or GRMZM2G072205 or GRMZM2G060481 or GRMZM2G135498 or GRMZM2G060481 or GRMZM2G168304 or GRMZM2G060481 or GRMZM2G160417 or GRMZM2G060481 or GRMZM2G156620 or GRMZM2G060481 or GRMZM2G477683 or GRMZM2G060481 or GRMZM2G007757 or GRMZM2G060481 or GRMZM2G569948 or GRMZM2G060481 or GRMZM5G894016 or GRMZM2G060481 or GRMZM2G003501 or GRMZM2G060481 or GRMZM2G062718 or GRMZM2G060481 or GRMZM2G409312 or GRMZM2G060481 or GRMZM2G022563 or GRMZM2G060481 or GRMZM2G124335 or GRMZM2G060481 or GRMZM2G445602 or GRMZM2G060481 or GRMZM2G164974 or GRMZM2G060481 or GRMZM2G149636 or GRMZM2G060481 or GRMZM2G003138 or GRMZM2G060481 or GRMZM2G063024 or GRMZM2G060481 or GRMZM2G380650 or GRMZM2G060481 or GRMZM2G167438 or GRMZM2G393897 or GRMZM2G108894 or GRMZM2G393897 or GRMZM2G072205 or GRMZM2G393897 or GRMZM2G135498 or GRMZM2G393897 or GRMZM2G168304 or GRMZM2G393897 or GRMZM2G160417 or GRMZM2G393897 or GRMZM2G156620 or GRMZM2G393897 or GRMZM2G477683 or GRMZM2G393897 or GRMZM2G007757 or GRMZM2G393897 or GRMZM2G569948 or GRMZM2G393897 or GRMZM5G894016 or GRMZM2G393897 or GRMZM2G003501 or GRMZM2G393897 or GRMZM2G062718 or GRMZM2G393897 or GRMZM2G409312 or GRMZM2G393897 or GRMZM2G022563 or GRMZM2G393897 or GRMZM2G124335 or GRMZM2G393897 or GRMZM2G445602 or GRMZM2G393897 or GRMZM2G164974 or GRMZM2G393897 or GRMZM2G149636 or GRMZM2G393897 or GRMZM2G003138 or GRMZM2G393897 or GRMZM2G063024 or GRMZM2G393897 or GRMZM2G380650 or GRMZM2G393897 or GRMZM2G167438 or GRMZM2G108894 or GRMZM2G072205 or GRMZM2G108894 or GRMZM2G135498 or GRMZM2G108894 or GRMZM2G168304 or GRMZM2G108894 or GRMZM2G160417 or GRMZM2G108894 or GRMZM2G156620 or GRMZM2G108894 or GRMZM2G477683 or GRMZM2G108894 or GRMZM2G007757 or GRMZM2G108894 or GRMZM2G569948 or GRMZM2G108894 or GRMZM5G894016 or GRMZM2G108894 or GRMZM2G003501 or GRMZM2G108894 or GRMZM2G062718 or GRMZM2G108894 or GRMZM2G409312 or GRMZM2G108894 or GRMZM2G022563 or GRMZM2G108894 or GRMZM2G124335 or GRMZM2G108894 or GRMZM2G445602 or GRMZM2G108894 or GRMZM2G164974 or GRMZM2G108894 or GRMZM2G149636 or GRMZM2G108894 or GRMZM2G003138 or GRMZM2G108894 or GRMZM2G063024 or GRMZM2G108894 or GRMZM2G380650 or GRMZM2G108894 or GRMZM2G167438 or GRMZM2G072205 or GRMZM2G135498 or GRMZM2G072205 or GRMZM2G168304 or GRMZM2G072205 or GRMZM2G160417 or GRMZM2G072205 or GRMZM2G156620 or GRMZM2G072205 or GRMZM2G477683 or GRMZM2G072205 or GRMZM2G007757 or GRMZM2G072205 or GRMZM2G569948 or GRMZM2G072205 or GRMZM5G894016 or GRMZM2G072205 or GRMZM2G003501 or GRMZM2G072205 or GRMZM2G062718 or GRMZM2G072205 or GRMZM2G409312 or GRMZM2G072205 or GRMZM2G022563 or GRMZM2G072205 or GRMZM2G124335 or GRMZM2G072205 or GRMZM2G445602 or GRMZM2G072205 or GRMZM2G164974 or GRMZM2G072205 or GRMZM2G149636 or GRMZM2G072205 or GRMZM2G003138 or GRMZM2G072205 or GRMZM2G063024 or GRMZM2G072205 or GRMZM2G380650 or GRMZM2G072205 or GRMZM2G167438 or GRMZM2G135498 or GRMZM2G168304 or GRMZM2G135498 or GRMZM2G160417 or GRMZM2G135498 or GRMZM2G156620 or GRMZM2G135498 or GRMZM2G477683 or GRMZM2G135498 or GRMZM2G007757 or GRMZM2G135498 or GRMZM2G569948 or GRMZM2G135498 or GRMZM5G894016 or GRMZM2G135498 or GRMZM2G003501 or GRMZM2G135498 or GRMZM2G062718 or GRMZM2G135498 or GRMZM2G409312 or GRMZM2G135498 or GRMZM2G022563 or GRMZM2G135498 or GRMZM2G124335 or GRMZM2G135498 or GRMZM2G445602 or GRMZM2G135498 or GRMZM2G164974 or GRMZM2G135498 or GRMZM2G149636 or GRMZM2G135498 or GRMZM2G003138 or GRMZM2G135498 or GRMZM2G063024 or GRMZM2G135498 or GRMZM2G380650 or GRMZM2G135498 or GRMZM2G167438 or GRMZM2G168304 or GRMZM2G160417 or GRMZM2G168304 or GRMZM2G156620 or GRMZM2G168304 or GRMZM2G477683 or GRMZM2G168304 or GRMZM2G007757 or GRMZM2G168304 or GRMZM2G569948 or GRMZM2G168304 or GRMZM5G894016 or GRMZM2G168304 or GRMZM2G003501 or GRMZM2G168304 or GRMZM2G062718 or GRMZM2G168304 or GRMZM2G409312 or GRMZM2G168304 or GRMZM2G022563 or GRMZM2G168304 or GRMZM2G124335 or GRMZM2G168304 or GRMZM2G445602 or GRMZM2G168304 or GRMZM2G164974 or GRMZM2G168304 or GRMZM2G149636 or GRMZM2G168304 or GRMZM2G003138 or GRMZM2G168304 or GRMZM2G063024 or GRMZM2G168304 or GRMZM2G380650 or GRMZM2G168304 or GRMZM2G167438 or GRMZM2G160417 or GRMZM2G156620 or GRMZM2G160417 or GRMZM2G477683 or GRMZM2G160417 or GRMZM2G007757 or GRMZM2G160417 or GRMZM2G569948 or GRMZM2G160417 or GRMZM5G894016 or GRMZM2G160417 or GRMZM2G003501 or GRMZM2G160417 or GRMZM2G062718 or GRMZM2G160417 or GRMZM2G409312 or GRMZM2G160417 or GRMZM2G022563 or GRMZM2G160417 or GRMZM2G124335 or GRMZM2G160417 or GRMZM2G445602 or GRMZM2G160417 or GRMZM2G164974 or GRMZM2G160417 or GRMZM2G149636 or GRMZM2G160417 or GRMZM2G003138 or GRMZM2G160417 or GRMZM2G063024 or GRMZM2G160417 or GRMZM2G380650 or GRMZM2G160417 or GRMZM2G167438 or GRMZM2G156620 or GRMZM2G477683 or GRMZM2G156620 or GRMZM2G007757 or GRMZM2G156620 or GRMZM2G569948 or GRMZM2G156620 or GRMZM5G894016 or GRMZM2G156620 or GRMZM2G003501 or GRMZM2G156620 or GRMZM2G062718 or GRMZM2G156620 or GRMZM2G409312 or GRMZM2G156620 or GRMZM2G022563 or GRMZM2G156620 or GRMZM2G124335 or GRMZM2G156620 or GRMZM2G445602 or GRMZM2G156620 or GRMZM2G164974 or GRMZM2G156620 or GRMZM2G149636 or GRMZM2G156620 or GRMZM2G003138 or GRMZM2G156620 or GRMZM2G063024 or GRMZM2G156620 or GRMZM2G380650 or GRMZM2G156620 or GRMZM2G167438 or GRMZM2G477683 or GRMZM2G007757 or GRMZM2G477683 or GRMZM2G569948 or GRMZM2G477683 or GRMZM5G894016 or GRMZM2G477683 or GRMZM2G003501 or GRMZM2G477683 or GRMZM2G062718 or GRMZM2G477683 or GRMZM2G409312 or GRMZM2G477683 or GRMZM2G022563 or GRMZM2G477683 or GRMZM2G124335 or GRMZM2G477683 or GRMZM2G445602 or GRMZM2G477683 or GRMZM2G164974 or GRMZM2G477683 or GRMZM2G149636 or GRMZM2G477683 or GRMZM2G003138 or GRMZM2G477683 or GRMZM2G063024 or GRMZM2G477683 or GRMZM2G380650 or GRMZM2G477683 or GRMZM2G167438 or GRMZM2G007757 or GRMZM2G569948 or GRMZM2G007757 or GRMZM5G894016 or GRMZM2G007757 or GRMZM2G003501 or GRMZM2G007757 or GRMZM2G062718 or GRMZM2G007757 or GRMZM2G409312 or GRMZM2G007757 or GRMZM2G022563 or GRMZM2G007757 or GRMZM2G124335 or GRMZM2G007757 or GRMZM2G445602 or GRMZM2G007757 or GRMZM2G164974 or GRMZM2G007757 or GRMZM2G149636 or GRMZM2G007757 or GRMZM2G003138 or GRMZM2G007757 or GRMZM2G063024 or GRMZM2G007757 or GRMZM2G380650 or GRMZM2G007757 or GRMZM2G167438 or GRMZM2G569948 or GRMZM5G894016 or GRMZM2G569948 or GRMZM2G003501 or GRMZM2G569948 or GRMZM2G062718 or GRMZM2G569948 or GRMZM2G409312 or GRMZM2G569948 or GRMZM2G022563 or GRMZM2G569948 or GRMZM2G124335 or GRMZM2G569948 or GRMZM2G445602 or GRMZM2G569948 or GRMZM2G164974 or GRMZM2G569948 or GRMZM2G149636 or GRMZM2G569948 or GRMZM2G003138 or GRMZM2G569948 or GRMZM2G063024 or GRMZM2G569948 or GRMZM2G380650 or GRMZM2G569948 or GRMZM2G167438 or GRMZM5G894016 or GRMZM2G003501 or GRMZM5G894016 or GRMZM2G062718 or GRMZM5G894016 or GRMZM2G409312 or GRMZM5G894016 or GRMZM2G022563 or GRMZM5G894016 or GRMZM2G124335 or GRMZM5G894016 or GRMZM2G445602 or GRMZM5G894016 or GRMZM2G164974 or GRMZM5G894016 or GRMZM2G149636 or GRMZM5G894016 or GRMZM2G003138 or GRMZM5G894016 or GRMZM2G063024 or GRMZM5G894016 or GRMZM2G380650 or GRMZM5G894016 or GRMZM2G167438 or GRMZM2G003501 or GRMZM2G062718 or GRMZM2G003501 or GRMZM2G409312 or GRMZM2G003501 or GRMZM2G022563 or GRMZM2G003501 or GRMZM2G124335 or GRMZM2G003501 or GRMZM2G445602 or GRMZM2G003501 or GRMZM2G164974 or GRMZM2G003501 or GRMZM2G149636 or GRMZM2G003501 or GRMZM2G003138 or GRMZM2G003501 or GRMZM2G063024 or GRMZM2G003501 or GRMZM2G380650 or GRMZM2G003501 or GRMZM2G167438 or GRMZM2G062718 or GRMZM2G409312 or GRMZM2G062718 or GRMZM2G022563 or GRMZM2G062718 or GRMZM2G124335 or GRMZM2G062718 or GRMZM2G445602 or GRMZM2G062718 or GRMZM2G164974 or GRMZM2G062718 or GRMZM2G149636 or GRMZM2G062718 or GRMZM2G003138 or GRMZM2G062718 or GRMZM2G063024 or GRMZM2G062718 or GRMZM2G380650 or GRMZM2G062718 or GRMZM2G167438 or GRMZM2G409312 or GRMZM2G022563 or GRMZM2G409312 or GRMZM2G124335 or GRMZM2G409312 or GRMZM2G445602 or GRMZM2G409312 or GRMZM2G164974 or GRMZM2G409312 or GRMZM2G149636 or GRMZM2G409312 or GRMZM2G003138 or GRMZM2G409312 or GRMZM2G063024 or GRMZM2G409312 or GRMZM2G380650 or GRMZM2G409312 or GRMZM2G167438 or GRMZM2G022563 or GRMZM2G124335 or GRMZM2G022563 or GRMZM2G445602 or GRMZM2G022563 or GRMZM2G164974 or GRMZM2G022563 or GRMZM2G149636 or GRMZM2G022563 or GRMZM2G003138 or GRMZM2G022563 or GRMZM2G063024 or GRMZM2G022563 or GRMZM2G380650 or GRMZM2G022563 or GRMZM2G167438 or GRMZM2G124335 or GRMZM2G445602 or GRMZM2G124335 or GRMZM2G164974 or GRMZM2G124335 or GRMZM2G149636 or GRMZM2G124335 or GRMZM2G003138 or GRMZM2G124335 or GRMZM2G063024 or GRMZM2G124335 or GRMZM2G380650 or GRMZM2G124335 or GRMZM2G167438 or GRMZM2G445602 or GRMZM2G164974 or GRMZM2G445602 or GRMZM2G149636 or GRMZM2G445602 or GRMZM2G003138 or GRMZM2G445602 or GRMZM2G063024 or GRMZM2G445602 or GRMZM2G380650 or GRMZM2G445602 or GRMZM2G167438 or GRMZM2G164974 or GRMZM2G149636 or GRMZM2G164974 or GRMZM2G003138 or GRMZM2G164974 or GRMZM2G063024 or GRMZM2G164974 or GRMZM2G380650 or GRMZM2G164974 or GRMZM2G167438 or GRMZM2G149636 or GRMZM2G003138 or GRMZM2G149636 or GRMZM2G063024 or GRMZM2G149636 or GRMZM2G380650 or GRMZM2G149636 or GRMZM2G167438 or GRMZM2G003138 or GRMZM2G063024 or GRMZM2G003138 or GRMZM2G380650 or GRMZM2G003138 or GRMZM2G167438 or GRMZM2G063024 or GRMZM2G380650 or GRMZM2G063024 or GRMZM2G167438 or GRMZM2G380650 or GRMZM2G167438